Fructose and mannose metabolism in Shigella dysenteriae M131649
Subsystem of Shigella dysenteriae M131649 (ModelSEED/ProjectNotebooks), a genome-scale metabolic model of Shigella dysenteriae M131649. It holds 10 reactions and 10 genes.
The model file names no subsystems; reactions are grouped by the subsystem or pathway that their identifiers have in BiGG, VMH, KEGG or MetaCyc, so a group may be only a fragment of its pathway.

1. D-Fructose 1-phosphate D-glyceraldehyde-3-phosphate-lyase (rxn01870), EC 4.1.2.13
   D-fructose-1-phosphate <=> D-Glyceraldehyde + Glycerone-phosphate  (cytosol)
   Genes: peg_3396

2. L-Fuculose-1-phosphate lactaldehyde-lyase (rxn01620), EC 4.1.2.17
   L-Fuculose1-phosphate <=> L-Lactaldehyde + Glycerone-phosphate  (cytosol)
   Genes: peg_54

3. L-Rhamnulose-1-phosphate lactaldehyde-lyase (rxn01621), EC 4.1.2.19
   L-Rhamnulose 1-phosphate <=> L-Lactaldehyde + Glycerone-phosphate  (cytosol)
   Genes: peg_3990

4. ATP:D-fructose-1-phosphate 6-phosphotransferase (rxn01492), EC 2.7.1.56
   ATP + D-fructose-1-phosphate <=> D-fructose-1,6-bisphosphate + ADP  (cytosol)
   Genes: peg_3655

5. rxn02313, EC 1.1.1.-
   H+ + L-Sorbose 1P + NADPH <=> NADP + Sorbitol 6-phosphate  (cytosol)
   Genes: peg_1053

6. D-sorbitol-6-phosphate:NAD 2-oxidoreductase (rxn03886), EC 1.1.1.140
   Sorbitol 6-phosphate + NAD <=> H+ + NADH + D-fructose-6-phosphate  (cytosol)
   Genes: peg_3768

7. L-Rhamnose ketol-isomerase (rxn01761), EC 5.3.1.14
   L-Rhamnose <=> L-Rhamnulose  (cytosol)
   Genes: peg_3989

8. ATP:L-rhamnulose 1-phosphotransferase (rxn02161), EC 2.7.1.5
   ATP + L-Rhamnulose <=> L-Rhamnulose 1-phosphate + ADP  (cytosol)
   Genes: peg_3988

9. L-Fucose ketol-isomerase (rxn02263), EC 5.3.1.25, 5.3.1.3
   L-Fucose <=> L-Fuculose  (cytosol)
   Genes: peg_50

10. ATP:L-fuculose 1-phosphotransferase (rxn02319), EC 2.7.1.51
   ATP + L-Fuculose <=> L-Fuculose1-phosphate + ADP  (cytosol)
   Genes: peg_49

Genes: peg_3396, peg_54, peg_3990, peg_3655, peg_3768, peg_1053, peg_49, peg_3988, peg_3989, peg_50